Exchange/demand reactions in Homo sapiens (part 1 of 2)
Subsystem of Generic genome-scale metabolic model of Homo sapiens (QuantitativeBiology/ai-hackathon-humangem), a genome-scale metabolic model of Homo sapiens. It holds 1652 reactions.

Boundary reactions, extracellular, leaves the system: 1-Acyl Phosphoglycerol; fatty acid 9-cis-retinol; adrenic acid; eicosanoate; arachidonate; ATP; Beta-Tocopherol; DPA; ceramide-1P pool; DHA; 1,2-diacylglycerol-LD-TAG pool; (4Z,7Z,10Z,13Z,16Z)-DPA; dihomo-gamma-linolenate; omega-3-arachidonic acid; elaidate; Ley Glycolipid; (S)-Glycerate; glycogenin G4G7; Glycogen, Structure 4 (Glycogenin-1,6-{2[1,4-Glc], [1,4-Glc]}); Glycogen, Structure 5 (Glycogenin-2[1,4-Glc]); palmitolate; cerotic acid; histamine; margaric acid; lignocerate; (6Z,9Z)-octadecadienoic acid; gamma-linolenate; 2-lysolecithin pool; 1-acylglycerol-3P pool; nervonic acid; PC-LD pool; PE-LD pool; PG-CL pool; (3S)-phytanic acid; PS-LD pool; pentadecylic acid; retinyl-ester; 9-cis-retinol; 11-cis-retinol; stearidonic acid; TAG-VLDL pool; (6Z,9Z,12Z,15Z,18Z,21Z)-THA; (9Z,12Z,15Z,18Z,21Z)-TPA; (6Z,9Z,12Z,15Z,18Z)-TPA; (9Z,12Z,15Z,18Z)-TTA; EPA; myristic acid; cis-vaccenic acid; Cholesterol Ester; cholesterol-ester pool; cholest-5-ene-3beta,7alpha,24(S)-triol; cholest-5-ene-3beta,7alpha,25-triol; cholest-5-ene-3beta,7alpha,27-triol; 4-aminobutanal; 6-[(1S,2R)-1,2-dihydroxy-3-triphosphooxypropyl]-7,8-dihydropterin; CTP; dGMP; dGTP; glycerone; DHAP; dTMP; dTTP; FAD; formaldehyde; glucose-1-phosphate; isomaltose; 3-keto-beta-D-galactose; lactose-6-phosphate; 3-ketolactose; gamma-glutamyl-beta-cyanoalanine; uroporphyrinogen I; coproporphyrinogen I; gamma-glutamyl-3-aminopropiononitrile; GM2; GM1; PRPP; UDP-glucose; prostaglandin H2; prostaglandin I2; CDP; dTDP; L-3-cyanoalanine; antichymotrypsin; antitrypsin; apoA1; fibrinogen; haptoglobin; plasminogen; prothrombin; MAM00186e; chitobiose; taurolithocholate; glycolithocholate; tauroursodeoxycholate; glycoursodeoxycholate; sulfochenodeoxycholate; Gm4-Pool; glutathionyl-leukotriene C4; S-glutathionyl-2-4-dinitrobenzene; S-glutathionyl-ethacrynic acid; lithocholate; ursodeoxycholate; sulfoglycolithocholate; sulfotaurolithocholate; reverse triiodthyronine; prostaglandin A1; prostaglandin A2; prostaglandin B1; prostaglandin B2; prostaglandin C1; prostaglandin C2; prostaglandin D1; prostaglandin D3; prostaglandin E3; prostaglandin F1alpha; prostaglandin F2beta; prostaglandin G2; malonyl-CoA; eicosanoyl-CoA; CoA; 3-oxodocosanoyl-CoA; spermine monoaldehyde; spermidine monoaldehyde 2; spermidine dialdehyde; hypothiocyanite; spermidine monoaldehyde 1; maltopentaose; beta-casomorphin; beta-casomorphin (1-6); neocasomorphin; neocasomorphin (1-5); apelin-13; apelin-(1-12); maltoheptaose; maltononaose; cyanosulfurous acid anion; Cyanate; 2,3-cyclic-UMP; 3-UMP; kinetensin; kinetensin 1-7; kinetensin 1-8; neuromedin N; neuromedin N(1-4); kinetensin 1-3; kinetensin 4-8; N-acetyl-seryl-aspartyl-lysyl-proline; N-acetyl-seryl-aspartate; lysyl-proline; hypochlorite.

Boundary reactions, extracellular, leaves the system: nitryl-chloride; gamma-CEHC-glucuronide; gamma-carboxyethyl-hydroxychroman; UDP-galactose; ceramide pool; D-galactosyl-N-acylsphingosine; alloxan; CDP-ethanolamine; 1,2-Diacyl-Sn-Glycerol (Didodecanoyl, N-C12:0); alpha-CEHC-glucuronide; 3-carboxy-alpha-chromanol; hepoxilin A3; 3-Hydroxy Butyryl Carnitine; 3-Hydroxydodecanoylcarnitine; 3-Hydroxydecanoylcarnitine; 3-Hydroxyhexadecenoylcarnitine; 3-Hydroxyhexadecanoylcarnitine; 3-Hydroxy-Isovaleryl Carnitine; 3-Hydroxyoctadecadienoylcarnitine; 3-Hydroxyoctadecanoyl Carnitine; 3-Hydroxy-Octadecenoyl Carnitine; 3-Hydroxy-Tetradecanoyl Carnitine; 3-Hydroxy Tetradecenoyl-7-Carnitine; 3-Hydroxy Trans7,10-Hexadecadienoyl Carnitine; 3-Hydroxy Trans5,8Tetradecadienoyl Carnitine; Decenoyl Carnitine; Decanoyl Carnitine; Sebacoyl Carnitine; Dodecanedioyl Carnitine; hexadecanedioic acid mono-L-carnitine ester; malonyl-carnitine; O-butanoylcarnitine; Succinyl Carnitine; Tiglyl Carnitine; Glutaryl Carnitine; Hexanoyl Carnitine; Adipoyl Carnitine; Octenoyl Carnitine; L-octanoylcarnitine; Suberyl Carnitine; Dodecenoyl Carnitine; dodecanoylcarnitine; Decadienoyl Carnitine; cis-erucic acid; behenic acid; docosanedioic acid; Isovaleryl Carnitine; Tetradecadienoyl Carnitine; Tetradecenoyl Carnitine; benzo[a]pyrene; naphthalene; aflatoxin B1; trichloroethene; bromobenzene; 7,12-dimethylbenz[a]anthracene; 4-(n-nitrosomethylamino)-1-(3-pyridyl)-1-butanone; 1-nitronaphthalene; 1,1-dichloroethylene; 1,2-dibromoethane; trans-4-hydroxy-L-proline; cobamide-coenzyme; D-alanyl-D-alanine; Beta-Glucans; carnosine; 3alpha,12alpha-dihydroxy-5beta-cholanate; Beta Glucan-Glycocholate Complex; beta glucan-taurocholic acid complex; beta glucan-taurodeoxycholic acid complex; Glycyl-Glycine; Glycylsarcosine; Gums; guar gum-deoxyxholic acid complex; Guar Gum-Glycocholate Complex; guar gum-taurocholic acid complex; Leucyl-Glycine; Leucylleucine; Pectin; pectin-deoxycholic acid complex; Pectin-Glycocholate Complex; pectin-taurocholic acid complex; Psyllium; psillium-glycocholic acid complex; psyllium-taurocholic acid complex; psyllium-taurodeoxycholic acid complex; S-Sulfo-L-Cysteine; taurodeoxycholate; cysteamine; dephospho-CoA; FMN; hypotaurine; phosphopantetheine; pantetheine; ubiquinone; ubiquinol; 4-hydroxyphenylpyruvate; 3-methyl-2-oxobutyrate; 2-oxo-3-methylvalerate; 4-methyl-2-oxopentanoate; 5-methylthioadenosine; TAG-extraction; chylomicron; 5-oxoproline; SAH; AICAR; anthranilate; N-carbamoyl-L-aspartate; SMCFA-blood-pool; NEFA blood pool in; (3R)-phytanic acid; VLDL; HDL; LDL; chylomicron remnant; VLDL remnant; HDL remnant; LDL remnant; NEFA blood pool out; CO2; cysteine; NH3; urate; H+; glycerol; acetate; ornithine; sulfite; phospholipids extracellular pool; methylimidazoleacetic acid; 4-aminobutyrate; dopamine; noradrenaline; 5-hydroxy-L-tryptophan; adrenaline; D-aspartate; D-alanine; ethanol; 5-formyl-THF; PNP; lactose; H2S; 1-methylnicotinamide; thiamin-P; thiamin-PPP; heme; dihydroneopterin; biocytin; heparan sulfate proteoglycan; keratan sulfate I; keratan sulfate I, degradation product 1; keratan sulfate II (core 2-linked).

Boundary reactions, extracellular, leaves the system: keratan sulfate II (core 4-linked); chondroitin sulfate A (GalNAc4S-GlcA) proteoglycan; chondroitin sulfate B - dermatan sulfate (IdoA2S-GalNAc4S) proteoglycan; chondroitin sulfate C (GalNAc6S-GlcA) proteoglycan; chondroitin sulfate D (GlcNAc6S-GlcA2S) proteoglycan; chondroitin sulfate E (GalNAc4,6diS-GlcA) proteoglycan; hyaluronate; hyaluronan biosynthesis, precursor 1; de-Fuc form of PA6; PA6; n2m2nmasn; sialyl-Tn antigen; disialyl-T antigen; estradiol-17beta 3-glucuronide; LPL; sarcosine; acetoacetate; pyruvate; (R)-3-hydroxybutanoate; L-lactate; D-lactate; mannose; xylitol; fructose; galactose; ADP-ribose; nicotinate; retinol; iodide; nitrite; alpha-tocotrienol; gamma-tocotrienol; ITP; dITP; hemoglobin; ascorbate; hydrogen-cyanide; homoserine; lepidimoide; leukotriene F4; malonate; oxalate; chitin-component; glucosamine; selenate; 2-acetyl-1-alkyl-sn-glycero-3-phosphocholine; 1-organyl-2-lyso-sn-glycero-3-phosphocholine; citrulline; apoC-lys; D-xylose; glycophosphatidylinositol-(GPI)-anchored-protein-precursor; 10-formyl-THF; 10-formyl-THF-glu(5); 10-formyl-THF-glu(6); 10-formyl-THF-glu(7); fatty acid pool; 13-cis-retinoyl-glucuronide; 24R,25-dihyoxyvitamin D2; (24R)-24,25-dihydroxycalciol; 4-nitrocatechol; 25-hydroxyvitamin D2; calcidiol; 2-hydroxybutyrate; 2-methylcitrate; 3,4-dihydroxyphenylethyleneglycol; L-dopa; cGMP; L-3-amino-isobutanoate; D-3-amino-isobutanoate; 4-hydroxy-debrisoquine; 4-hydroxyphenylacetate; isocaproic-aldehyde; 4-hydroxy-tolbutamide; 4-nitrophenyl-sulfate; 4-pyridoxate; 5-alpha-dihydrotestosterone; 5alpha-dihydrotestosterone-glucuronide; 5alpha-dihydrotestosterone-sulfate; pentaglutamyl-folate(DHF); 5-hydroxy-omeprazole; 5-methyl-THF; pentaglutamyl-folate(THF); hexaglutamyl-folate(DHF); 6beta-hydroxytestosterone; hexaglutamyl-folate(THF); heptaglutamyl-folate(DHF); heptaglutamyl-folate(THF); L-arabitol; acetaldehyde; acetone; type III A glycolipid; type IIIAb; N-acetylglucosamine; acetylcholine; sialyl(1,3)-sialyl(2,6)-galactosylgloboside; sialyl(2,3)-sialyl(2,6)-galactosylgloboside; 3,8-LD1; disialylgalactosylgloboside; VI3NeuAc-nLc6Cer; adenine; adenosine; ADP; ADP-ribose-2-phosphate; etiocholan-3alpha-ol-17-one 3-glucuronide; 1-alkyl-2-lysoglycerol-3-phosphocholine; AKG; beta-alanine; aldosterone; AMP; androsterone; androsterone-glucuronide; antipyrine; alpha-pinene-oxide; (+)-alpha-pinene; 20alpha-hydroxy-4-pregnen-3-one; L-arabinose; bilirubin-bisglucuronoside; bilirubin-monoglucuronoside; bilirubin; cAMP; beta-carotene; (-)-trans-carveol; calcitroic acid; cys-gly; cholate; glycocholate; taurocholate; glycochenodeoxycholate; taurochenodeoxycholate; citrate; CMP; CO; coumarin; creatine; cytosine; cortisol; corticosterone; cytidine; deoxycytidine; deoxyadenosine; 5-deoxyadenosine; debrisoquin; deoxyguanosine; dehydroascorbic acid; dehydroepiandrosterone sulfate; dihydrofolate; digalactosylceramidesulfate; deoxyinosine; edaravone; 2,6-dimethylheptanoyl-carnitine.

Boundary reactions, extracellular, leaves the system: dopamine-3-O-sulfate; deoxyribose; deoxyuridine; aflatoxin B1-exo-8,9-epoxide; ebastine; hydroxylated-ebastine; estradiol-17beta; 16-glucuronide-estriol; estrone-glucuronide; estrone 3-sulfate; formate; III3Fuc-nLc6Cer; Leb Glycolipid; fucacgalfucgalacglcgalgluside heparan sulfate; IV3NeuAc,III3Fuc-nLc4Cer; IV3Neu5Ac,III4Fuc-Lc4Cer; fucfuc132galacglcgal14acglcgalgluside heparan sulfate; fucfucfucgalacglc13galacglcgal14acglcgalgluside heparan sulfate; fucfucfucgalacglcgal14acglcgalgluside heparan sulfate; lacto-N-fucopentaosyl-III-ceramide; fucgalfucgalacglcgalgluside heparan sulfate; fucosyl-galactosylgloboside; 6-deoxy-L-galactose; gal-glcnac-gal-globoside; galfuc12gal14acglcgalgluside heparan sulfate; galgalfucfucgalacglcgalacglcgal14acglcgalgluside heparan sulfate; galgalgalthcrm heparan sulfate; globoside; GD1beta; (5-L-glutamyl)-L-amino acid; GD1c; GDP; betaine; glycerate; GMP; GP1c; GP1calpha; GQ1b; GQ1balpha; guanosine; GT1a; GSSG; GSH; GTP; guanine; H2O2; 4-hydroxy-17beta-estradiol; umbelliferone; 6-hydroxypaclitaxel; hypoxanthine; IDP; IMP; inosine; leukotriene A4; leukotriene B4; leukotriene C4; LTD4; leukotriene E4; limonene; maltose; maltotriose; methanol; L-metanephrine; 3-mercaptolactate-cysteine-disulfide; methylglyoxal; NAD+; NADP+; nifedipine; hydroxy-nifedipine; NO; norepinephrine sulfate; O2-; 9-O-acetylated-GD3; 9-O-acetylated-GT3; hydroxide; omeprazole; (1R,2S)-naphthalene 1,2-oxide; [protein]-L-lysine; perillyl alcohol; phenylacetylglutamine; phylloquinone; progesterone; D-proline; prostaglandin D2; prostaglandin E1; prostaglandin E2; prostaglandin F2alpha; pyridoxamine; pyridoxal; ribitol; retinoyl-glucuronide; ribose; D-serine; (S)-3-sulfolactate; sphingosylphosphorylcholine; sphinganine-1-phosphate; sphingosine-1-phosphate; serotonin; starch structure 1; starch structure 2; succinate; sucrose; D-tagatose; taurine; paclitaxel; thiocyanate; THF; thymine; thymidine; thyroxine; tolbutamide; trehalose; triiodothyronine; 3,5,3-triiodothyronine-4-sulfate; testosterone; testosterone glucuronide; testosterone sulfate; thiosulfate; thromboxane A2; tyramine-O-sulfate; UDP; UMP; uracil; urea; uridine; UTP; vitamin D2; vitamin D3; 12-hydroxydodecanoic acid; 14-hydroxytetradecanoic acid; 16-hydroxyhexadecanoic acid; 19-hydroxytestosterone; galactosylglycerol; maltodecaose; phenylacetylglycine; XTP; itaconate; estriol; etiocholanolone; D-ornithine; D-arginine; ADP-glucose; ADP-mannose; D-ribulose; creatinine; glucose-1,6-bisphosphate; hyodeoxycholate; glycodeoxycholate; L-iduronic acid; 4-nitrophenyl-phosphate.

Boundary reactions, extracellular, leaves the system: 5-L-gamma-glutamyl; agmatine; D-glucitol; G00022; G00032; G00086; N-acetyl-D-mannosamine; orotate; pyridoxal-phosphate; spermine dialdehyde; xanthurenate; homovanillate; G00040; G00079; G00082; G00083; V3(NeuAc)2-Gb5Cer; n5m2masn; coproporphyrin I; coproporphyrin III; gpi_sig; dgpi_prot heparan sulfate; dem2emgacpail_prot heparan sulfate; glcnac-alpha-1,4-core 2; 3-deoxy-D-glycero-D-galacto-2-nonulosonic acid; eumelanin; core 5; core 7; core 8; mem2emgacpail_prot heparan sulfate; 4-hydroxy-all-trans-retinoate; m3gacpail_prot heparan sulfate; spermine; dolichol; glycogen; albumin; propanoate; butyrate; valeric acid; hexanoic acid; heptylic acid; octanoic acid; nonanoic acid; decanoic acid; undecylic acid; 2-phospho-D-glycerate; 5-hydroxyindoleacetate; 3-ureidopropionate; phosphocholine; L-cystathionine; dCMP; dimethylglycine; ethanolamine-phosphate; sn-glycerol-3-PC; glyceraldehyde; guanidinoacetate; homocysteine; isocitrate; 4-hydroxy-2-quinolinecarboxylic acid; L-2-aminoadipate; kynurenine; PEP; quinolinate; xanthosine-5-phosphate; xanthosine; 3-phospho-D-glycerate; 3-hydroxyanthranilate; UDP-glucuronate; 3-hydroxy-L-kynurenine; nicotinate ribonucleotide; orotidine-5-phosphate; sn-glycerol-3-phosphate; argininosuccinate; O-acetylcarnitine; O-propanoylcarnitine; (6Z,9Z)-octadecadienoylcarnitine; octadecenoylcarnitine(5); stearoylcarnitine; L-palmitoylcarnitine; palmitoleoyl-carnitine; 3-Methyl-Thio-Propionate; biomass; chenodiol; LacCer pool; Chylomicron Lipoprotein; steroids; xenobiotics; arachidonate derivatives; 1,2-diacylglycerol-LD-PC pool; N-formyl-L-glutamate; alpha-muricholic acid; beta-muricholic acid; dehydrocholic acid; tauro-alpha-muricholic acid; omega-muricholic acid; taurohyocholic acid; glycohyocholic acid; glycohyodeoxycholic acid; glycodehydrocholic acid; hyocholic acid; tauro-omega-muricholic acid; tauro-beta-muricholic acid; murideoxycholic acid; taurodehydrocholic acid; tauro-hyodeoxycholic acid; 8,9-EET; 12(S)-HPETE; 15(S)-HPETE; 15-keto-prostaglandin F2alpha; 21-hydroxypregnenolone; 2-oxoadipate; 4-hydroxyphenyllactate; 3-hydroxyisobutyrate; hydracrylate; 3-(3-Hydroxy-Phenyl)Propionate Hydroxy Derivative Glucuronide; 3-Methylhistidine; 3-ureidoisobutyrate; 4-acetamidobutanoate; gamma-butyrobetaine; dihydrothymine; 5,6-Dihydrouracil; 5(S)-HPETE; provitamin D3; Acetyl-Glycine; Acetyl-L-Lysine; N-acetylornithine; Acetyl-Threonine; adipic acid; 2-hydroxyadipic acid; SAM; 19-Hydroxyandrost-4-Ene-3,17-Dione; O-Arachidonoyl Ethanolamine; biliverdin; (S)-2-aminobutanoate; N-acetylmethionine; 13(S)-HPODE; 5(S)-HETE; prostaglandin J2; lipoxin A4; lipoxin B4; anandamide; 5,6-EET; 11,12-EET; 14,15-EET; 9(10)-EpOME; 12(13)-EpOME; 6-oxo-prostaglandin F1alpha; 5beta-cholestane-3alpha,7alpha,12alpha,24s,25-pentol; 8-Dehydrocholesterol; N-acetyl-L-alanine.

Boundary reactions, extracellular, leaves the system: N-acetyl-L-asparagine; 3-hydroxyisovaleric acid; 3-O-methyldopa; 6-trans-LTB4; 15(S)-HETrE; (11Z,14Z)-eicosadienoic acid; 15-deoxy-delta-12,14-PGD2; androsterone sulfate; 5,12,20-TriHETE; 15(S)-HEPE; leukotriene B5; 14,15-DiHETE; cortisone; C12:0-Ethanolamide, Didecanoyl Ethanolamide; Dihomo-Gamma-Linolenoyl Ethanolamide; Docosahexaenoyl Ethanolamide; Docosatetraenoyl Ethanolamide (22:4, Delta 7, 10, 13, 16); dodecanedioic acid; (9E)-octadecenoylcarnitine; N-formimino-L-glutamate; methylmalonate; Heptadecanoyl Thanolamide (C17:0); Hexadecenoyl Ethanolamide, C16:1-Ethanolamide (Delta 9); Hexadecanediocacid; homogentisate; homocarnosine; Homocitrulline; hexanoyl-CoA; 20-COOH-LTB4; 20-OH-LTB4; Linoleoyl Ethanolamide; linoleic-carnitine; L-pipecolate; lathosterol; 1-Arachidonoyl Glycerol; 1-Linoleoylglycerol; 1-Oleoylglycerol; 1-Palmitoylglycerol; 1-Stearoylglycerol; (R)-mevalonate; inositol-1-phosphate; N-acetyl-L-aspartate; N-(omega)-hydroxyarginine; Oleoyl Ethanolamide; 1-Arachidonoylglycerophosphoinositol; 1-Palmitoylglycerophosphoinositol; 1-Stearoylglycerophosphoinositol; 2-Linoleoylglycerophosphocholine; 2-Oleoylglycerophosphocholine; 2-Palmitoylglycerophosphocholine; 2-Stearoylglycerophosphocholine; 1-Arachidonoyl-Glycero-3-Phosphocholine; 1-Docosahexaenoylglycerophosphocholine; 1-Eicosadienoylglycerophosphocholine (Delta 11,14); 1-Eicosatrienoylglycerophosphocholine (Delta 11, 14, 17); 1-Heptadecanoylglycerophosphocholine; 1-Linoleoylglycerophosphocholine (Delta 9,12); 1-Myristoylglycerophosphocholine; 1-Pentadecanoylglycerophosphocholine, Sn1-Lpc (15:0); 1-Octadeca-Trienoylglycerophosphocholine, Sn1-Lpc (18:3, Delta 9, 12, 15); 1-Octadeca-Trienoylglycerophosphocholine, Sn1-Lpc (18:3, Delta 6, 9, 12); 1-Nonadecanoylglycerophosphocholine, Sn1-Lpc (19:0); 1-Eicosenoylglycerophosphocholine (Delta 11) ,Sn1-Lpc (20:1); 1-Dihomo-Linolenoylglycerophosphocholine (20:3, Delta 8, 11, 14), Lysopc A C20:3; 1-Eicosatetraenoylglycerophosphocholine (Delta 8, 11, 14, 17), Sn1-Lpc (20:4); 1-Eicosapentenoylglycerophosphocholine (Delta 5, 8, 11, 14, 17), Sn1-Lpc (20:5); 1-Docosatetraenoylglycerophosphocholine (Delta 7, 10, 13, 16), Sn1-Lpc (22:4); 1-Docosapentenoylglycerophosphocholine (Delta 7, 10, 13, 16, 19), Sn1-Lpc (22:5)-W3; 1-Docosapentenoylglycerophosphocholine (Delta 4, 7, 10, 13, 16), Sn1-Lpc (22:5)-W6; 1-Docosahexenoylglycerophosphocholine (Delta 4, 7, 10, 13, 16, 19), Sn1-Lpc (22:6); 1-Lignocericylglycerophosphocholine (24:0), Lysopc A C24; Lysopc A C26:1 (Delta 5); Lysopc A C28:0; Lysopc A C28:1 (Delta 5); 1-Oleoylglycerophosphocholine (Delta 9); 1-Palmitoylglycerophosphocholine; 1-Palmitoleoylglycerophosphocholine (Delta 9); 1-Stearoylglycerophosphocholine; L-hydroxylysine; 1-Didecanoylglycerophosphoethanolamine (C12:0 Pe); 1-Tridecanoylglycerophosphoethanolamine (C13:0 Pe); 1-Myristoylglycerophosphoethanolamine (C14:0 Pe); 1-Pentadecanoylglycerophosphoethanolamine (C15:0 Pe); 1-Hexadecenoylglycerophosphoethanolamine (C16:1 Pe, Delta 9); 1-Heptadecanoylglycerophosphoethanolamine (C17:0 Pe); 1-Eicosatrienoylglycerophosphoethanolamine (Delta 11, 14, 17), Lpe (20:3); 1-Docosatetraenoyglycerophosphoethanolamine (22:4, Delta 7, 10, 13, 16); 1-Docosahexenoylglyceroethanolamine (Delta 4, 7, 10, 13, 16, 19), Lpe (22:6); 2-Linoleoylglycerophosphoethanolamine; 1-Arachidonoyl-Sn-Glycero-3-Phosphoethanolamine; 1-Dihomo-Linolenoylglycerophosphoethanolamine (20:3, Delta 8, 11, 14); 1-Linoleoylglycerophosphoethanolamine (Delta 9,12); Pentadecanoyl Thanolamide (C15:0); 1-Oleoylglycerophosphoethanolamine (Delta 9); 1-Palmitoylglycerophosphoethanolamine; 1-Stearoylglycerophosphoethanolamine; Palmitoylethanolamide; saccharopine; sebacic acid; Sm (D18:0/24:1), Sphingomyelin; Sm (D18:1/14:0), Sphingomyelin; Sm (D18:1/15:0), Sphingomyelin; Sm (D18:1/16:0), Sphingomyelin; Sm (D18:1/16:1), Sphingomyelin; Sm (D18:1/17:0), Sphingomyelin; Sm (D18:1/18:0), Sphingomyelin; Sm (D18:1/18:1), Sphingomyelin; Sm (D18:1/20:0), Sphingomyelin; Sm (D18:1/20:1), Sphingomyelin; Sm (D18:1/21:0), Sphingomyelin; Sm (D18:1/22:0), Sphingomyelin; Sm (D18:1/22:1), Sphingomyelin; Sm (D18:1/23:0), Sphingomyelin; Sm (D18:0/24:0), Sphingomyelin; Sm (D18:0/25:0), Sphingomyelin; Stearoyl Ethanolamide; suberic acid; cia-5,8, tetradecadienoic acid; C14:0-Ethanolamide, Tetradecanoyl Ethanolamide; threonate; N6,N6,N6-trimethyl-L-lysine; Tridecanoyl Thanolamide (C13:0); tetradecenoylcarnitine(5); thromboxane B2; urocanate; 20-HETE; 1-Vaccenoyl-Cholesterol, Cholesterol-Ester (18:1, Delta 11); 1-Linoleoyl-Cholesterol, Cholesterol-Ester (18:2, Delta 9, 12); 1-Gamma-Linolenoyl-Cholesterol, Cholesterol-Ester (18:3, Delta 6, 9, 12); Cholesteryl Arachidonate, Cholesterol-Ester (20:4, Delta 5,8,11,14); cholesteryl (5Z,8Z,11Z,14Z,17Z)-eicosapentaenoate; Cholesteryl Docosahexanoate, Cholesterol-Ester (22:6, Delta 4,7,10,13,16,19); Acetyl Isoleucine (Chemspider Id: 9964364); N-Acetylleucine; Acetylhomoserine; 3-(3-Hydroxy-Phenyl)Propionate; 3-methoxytyramine; 5-aminolevulinate; D-Arabitol; N-acetyl-L-glutamate; allantoin; cis-gondoic acid; lauric acid; Glycerol 2-Phosphate; glycolate; L-cysteate; OAA; phenylacetate; Phenyllactate; 3-phosphoserine.